Histidine metabolism in an organism or community that the file does not name
Subsystem of JB_bin_11_pep (JianfengLiu1/Biohydrogen_GEMs_iMeta), a genome-scale metabolic model of an organism or community that the file does not name. It holds 10 reactions and 9 genes.
The model file names no subsystems; reactions are grouped by the subsystem or pathway that their identifiers have in BiGG, VMH, KEGG or MetaCyc, so a group may be only a fragment of its pathway.

- ATP + Alpha-D-Ribose 5-phosphate ⇌ AMP + H+ + 5-Phospho-alpha-D-ribose 1-diphosphate in the cytosol. Phosphoribosylpyrophosphate synthetase (EC 2.7.6.1), encoded by JB_bin_11_GM002813.
- ATP + 5-Phospho-alpha-D-ribose 1-diphosphate → Diphosphate + 1-(5-Phosphoribosyl)-ATP in the cytosol. ATP phosphoribosyltransferase (EC 2.4.2.17), no gene assigned.
- H2O + 1-(5-Phosphoribosyl)-ATP → H+ + Diphosphate + 1-(5-Phosphoribosyl)-AMP in the cytosol. Phosphoribosyl-ATP pyrophosphatase (EC 3.6.1.31), encoded by JB_bin_11_GM002034.
- H2O + 1-(5-Phosphoribosyl)-AMP → 1-(5-Phosphoribosyl)-5-[(5-phosphoribosylamino)methylideneamino]imidazole-4-carboxamide in the cytosol. Phosphoribosyl-AMP cyclohydrolase (EC 3.5.4.19), encoded by JB_bin_11_GM002034.
- 1-(5-Phosphoribosyl)-5-[(5-phosphoribosylamino)methylideneamino]imidazole-4-carboxamide ⇌ 5-[(5-phospho-1-deoxyribulos-1-ylamino)methylideneamino]-1-(5-phosphoribosyl)imidazole-4-carboxamide in the cytosol. 1-(5-phosphoribosyl)-5-[(5-phosphoribosylamino)methylideneamino)imidazole-4-carboxamide isomerase (EC 5.3.1.16), encoded by JB_bin_11_GM002032.
- L-Glutamine + 5-[(5-phospho-1-deoxyribulos-1-ylamino)methylideneamino]-1-(5-phosphoribosyl)imidazole-4-carboxamide → 5-Amino-1-(5-Phospho-D-ribosyl)imidazole-4-carboxamide + D-erythro-1-(Imidazol-4-yl)glycerol 3-phosphate + L-Glutamate + H+ in the cytosol. Imidazole-glycerol-3-phosphate synthase (EC 2.4.2.-, 4.1.3.-), encoded by JB_bin_11_GM002030 or JB_bin_11_GM002033.
- D-erythro-1-(Imidazol-4-yl)glycerol 3-phosphate → H2O + 3-(Imidazol-4-yl)-2-oxopropyl phosphate in the cytosol. Imidazoleglycerol-phosphate dehydratase (EC 4.2.1.19), encoded by JB_bin_11_GM002583.
- L-Glutamate + 3-(Imidazol-4-yl)-2-oxopropyl phosphate → 2-Oxoglutarate + L-Histidinol phosphate in the cytosol. Histidinol-phosphate transaminase (EC 2.6.1.9), encoded by JB_bin_11_GM002584.
- H2O + L-Histidinol phosphate → L-Histidinol + Phosphate in the cytosol. Histidinol-phosphatase (EC 3.1.3.15), encoded by JB_bin_11_GM000778 or JB_bin_11_GM002583.
- H2O + L-Histidinol + 2 NAD+ → 3 H+ + L-Histidine + 2 NADH in the cytosol. Histidinol dehydrogenase (EC 1.1.1.23), encoded by JB_bin_11_GM002590.